Galactose metabolism in Streptococcus pneumoniae GA02714
Subsystem of AGORA2 Streptococcus pneumoniae GA02714, a genome-scale metabolic model of Streptococcus pneumoniae GA02714, version 2.01. It holds 10 reactions and 14 genes.

- H2O + Lactose 6-phosphate <-> 6-Phospho-D-galactose + D-glucose in the cytosol. 6-phospho-beta-galactosidase (EC 3.2.1.85), no gene assigned.
- H2O + Lactose 6-phosphate <-> 6-Phospho-D-galactose + beta D-glucose in the cytosol. 6-phospho-beta-galactosidase (EC 3.2.1.85), encoded by CN53_RS09590 or CN53_RS06195. MetaNetX MNXR59466.
- 6-Phospho-D-galactose <-> D-Tagatose 6-phosphate in the cytosol. galactose-6-phosphate isomerase (EC 5.3.1.26), encoded by CN53_RS09625 or CN53_RS09620. MetaNetX MNXR55526.
- H2O + Lactose -> D-Galactose + D-glucose in the cytosol. b-galactosidase (EC 3.2.1.23), encoded by CN53_RS04210 or CN53_RS06895. MetaNetX MNXR93705.
- ATP + D-Galactose -> ADP + D-galactopyranose 1-phosphate + H+ in the cytosol. Galactokinase (EC 2.7.1.6), encoded by CN53_RS12725. MetaNetX MNXR32659.
- D-galactopyranose 1-phosphate + H+ + UTP <-> Diphosphate + UDP-D-galactose(2-) in the cytosol. Galactose-1-Phosphate Uridylyltransferase (EC 2.7.7.10, 2.7.7.64), encoded by CN53_RS12615 or CN53_RS12720. Rhea 14212; KEGG R00502; MetaNetX MNXR100014.
- UDPglucose <-> UDP-D-galactose(2-) in the cytosol. UDPglucose 4-Epimerase (EC 5.1.3.2), encoded by CN53_RS12610 or CN53_RS12790 or CN53_RS11580. KEGG R00291; MetaNetX MNXR105057.
- D-galactopyranose 1-phosphate + UDPglucose <-> D-Glucose 1-phosphate + UDP-D-galactose(2-) in the cytosol. UDPglucose-Hexose-1-Phosphate Uridylyltransferase (EC 2.7.7.12), no gene assigned. KEGG R00955; MetaNetX MNXR105090.
- D-Glucose 1-phosphate + H+ + UTP <-> Diphosphate + UDPglucose in the cytosol. UTP-Glucose-1-Phosphate Uridylyltransferase (EC 2.7.7.9), encoded by CN53_RS14080. MetaNetX MNXR69105.
- D-Tagatose 1,6-biphosphate <-> Dihydroxyacetone phosphate + Glyceraldehyde 3-phosphate in the cytosol. Tagatose-bisphosphate aldolase (EC 4.1.2.40), encoded by CN53_RS09610. MetaNetX MNXR51075.